Cardiolipin Biosynthesis CL(10:0/i-13:0/18:2(9Z,11Z)/i-24:0) (SMP0180752, PW182444)

Organism: Homo sapiens
Category: Metabolic

Reactions among these elements:
1. Dihydroxyacetone phosphate + NADH => Glycerol 3-phosphate + NAD; catalyst: Glycerol-3-phosphate dehydrogenase [NAD(+)], cytoplasmic (GPD1)
2. Decanoyl-CoA + Glycerol 3-phosphate => Coenzyme A + LysoPA(10:0/0:0); catalyst: Glycerol-3-phosphate acyltransferase (GPAM), glycerol-3-phosphate acyltransferase
3. LysoPA(10:0/0:0) + Isotridecanoyl-CoA => Coenzyme A + PA(10:0/i-13:0); catalyst: 1-Acyl-sn-glycerol-3-phosphate acyltransferase epsilon

Proteins:
Glycerol-3-phosphate dehydrogenase [NAD(+)], cytoplasmic (GPD1, P21695); 1-Acyl-sn-glycerol-3-phosphate acyltransferase epsilon (AGPAT5, Q9NUQ2); Phosphatidate cytidylyltransferase 2 (CDS2, O95674); CDP-diacylglycerol--glycerol-3-phosphate 3-phosphatidyltransferase, mitochondrial (PGS1, Q32NB8); Phosphatidylglycerophosphatase and protein-tyrosine phosphatase 1 (PTPMT1, Q8WUK0); Cardiolipin synthase (CRLS1, Q9UJA2); Glycerol-3-phosphate acyltransferase

Genes in the diagram:
GPAM

Metabolites:
CDP-DG(18:2(9Z,11Z)/i-24:0); Coenzyme A; Cytidine monophosphate; Cytidine triphosphate; Decanoyl-CoA; Dihydroxyacetone phosphate; Glycerol 3-phosphate; Hydrogen Ion; Isotridecanoyl-CoA; LysoPA(10:0/0:0); NAD; NADH; PA(10:0/i-13:0); PG(16:0/16:0); Phosphate; Pyrophosphate; Water

Summary:
Cardiolipin (CL) is an important component of the inner mitochondrial membrane where it constitutes about 20% of the total lipid composition. It is essential for the optimal function of numerous enzymes that are involved in mitochondrial energy metabolism (Wikipedia). Cardiolipin biosynthesis occurs mainly in the mitochondria, but there also exists an alternative synthesis route for CDP-diacylglycerol that takes place in the endoplasmic reticulum. This second route may supplement this pathway. All membrane-localized enzymes are coloured dark green in the image. First, dihydroxyacetone phosphate (or glycerone phosphate) from glycolysis is used by the cytosolic enzyme glycerol-3-phosphate dehydrogenase [NAD(+)] to synthesize sn-glycerol 3-phosphate. Second, the mitochondrial outer membrane enzyme glycerol-3-phosphate acyltransferase esterifies an acyl-group to the sn-1 position of sn-glycerol 3-phosphate to form 1-acyl-sn-glycerol 3-phosphate (lysophosphatidic acid or LPA). Third, the enzyme 1-acyl-sn-glycerol-3-phosphate acyltransferase converts LPA into phosphatidic acid (PA or 1,2-diacyl-sn-glycerol 3-phosphate) by esterifying an acyl-group to the sn-2 position of the glycerol backbone. PA is then transferred to the inner mitochondrial membrane to continue cardiolipin synthesis. Fourth, magnesium-dependent phosphatidate cytidylyltransferase catalyzes the conversion of PA into CDP-diacylglycerol. Fifth, CDP-diacylglycerol--glycerol-3-phosphate 3-phosphatidyltransferase synthesizes phosphatidylglycerophosphate (PGP). Sixth, phosphatidylglycerophosphatase and protein-tyrosine phosphatase dephosphorylates PGP to form phosphatidylglycerol (PG). Last, cardiolipin synthase catalyzes the synthesis of cardiolipin by transferring a phosphatidyl group from a second CDP-diacylglycerol to PG. It requires a divalent metal cation cofactor.

References:
PMID 16678169, PMID 21173190, PMID 22409430, PMID 18238778, PMID 16460752, PMID 24549054, PMID 7772607, PMID 14702039, PMID 17974005